Path2Models BMID000000142395: Pentose phosphate pathway
Organism: Lactobacillus salivarius (strain CECT 5713)
21 reactions and 18 genes.
The model assigns no subsystems; reactions are grouped by the KEGG pathway of their KEGG reaction, so a group may be only a fragment of its pathway. Arrows are two-way because the pipeline did not curate directions.

- D-fructofuranose 1,6-bisphosphate(4-) ⇌ D-glyceraldehyde 3-phosphate + glycerone phosphate in the intracellular. D-fructose-1,6-bisphosphate D-glyceraldehyde-3-phosphate-lyase (glycerone-phosphate-forming) (EC 4.1.2.13), encoded by HN6_00360.
- sedoheptulose 7-phosphate(2-) + D-glyceraldehyde 3-phosphate ⇌ D-xylulose 5-phosphate(2-) + D-ribose 5-phosphate in the intracellular. Sedoheptulose-7-phosphate:D-glyceraldehyde-3-phosphate glycolaldehyde transferase (EC 2.2.1.1), encoded by HN6_01669.
- H(+) + AMP + 5-phosphoribosyl diphosphate ⇌ ATP + D-ribose 5-phosphate in the intracellular. ATP:D-ribose-5-phosphate diphosphotransferase (EC 2.7.6.1), encoded by HN6_00264 or HN6_01353.
- H(+) + ADP + D-ribose 5-phosphate ⇌ ATP + beta-D-ribose in the intracellular. ATP:D-ribose 5-phosphotransferase (EC 2.7.1.15), encoded by HN6_00373.
- D-ribulose 5-phosphate(2-) ⇌ D-ribose 5-phosphate in the intracellular. D-ribose-5-phosphate aldose-ketose-isomerase (EC 5.3.1.20, 5.3.1.6), encoded by HN6_01197 or HN6_01580.
- alpha-D-ribose 1-phosphate(2-) ⇌ D-ribose 5-phosphate in the intracellular. D-Ribose 1,5-phosphomutase (EC 5.4.2.2, 5.4.2.7), encoded by HN6_00978.
- D-xylulose 5-phosphate(2-) ⇌ D-ribulose 5-phosphate(2-) in the intracellular. D-Ribulose-5-phosphate 3-epimerase (EC 5.1.3.1), encoded by HN6_01581 or HN6_01671.
- CO(2) + D-ribulose 5-phosphate(2-) + NADPH ⇌ 6-phosphonatooxy-D-gluconate + NADP(+) in the intracellular. 6-phospho-D-gluconate:NADP+ 2-oxidoreductase (decarboxylating) (EC 1.1.1.-, 1.1.1.44), encoded by HN6_00569.
- H2O + 6-O-phosphono-D-glucono-1,5-lactone ⇌ H(+) + 6-phosphonatooxy-D-gluconate in the intracellular. 6-Phospho-D-glucono-1,5-lactone lactonohydrolase (EC 3.1.1.31), encoded by HN6_00945.
- H(+) + 6-O-phosphono-D-glucono-1,5-lactone + NADPH ⇌ NADP(+) + beta-D-glucose 6-phosphate(2-) in the intracellular. D-glucose-6-phosphate:NADP+ 1-oxidoreductase (EC 1.1.1.49), encoded by HN6_00429.
- alpha-D-glucose 6-phosphate(2-) ⇌ beta-D-glucose 6-phosphate(2-) in the intracellular. alpha-D-Glucose 6-phosphate ketol-isomerase (EC 5.1.3.15, 5.3.1.9), encoded by HN6_00431.
- H(+) + D-glucono-1,5-lactone + NADPH ⇌ beta-D-glucose + NADP(+) in the intracellular. beta-D-Glucose:NADP+ 1-oxoreductase (EC 1.1.1.119, 1.1.1.47), encoded by HN6_00123.
- H(+) + NADH(2-) + D-glucono-1,5-lactone ⇌ beta-D-glucose + NAD(+) in the intracellular. beta-D-Glucose:NAD+ 1-oxoreductase (EC 1.1.1.118, 1.1.1.47), encoded by HN6_00123.
- beta-D-glucose + dioxygen ⇌ hydrogen peroxide + D-glucono-1,5-lactone in the intracellular. beta-D-Glucose:oxygen 1-oxidoreductase (EC 1.1.3.4, 1.1.3.5), encoded by HN6_00123.
- D-xylulose 5-phosphate(2-) + D-erythrose 4-phosphate(2-) ⇌ D-glyceraldehyde 3-phosphate + beta-D-fructofuranose 6-phosphate(2-) in the intracellular. D-Fructose 6-phosphate:D-glyceraldehyde-3-phosphate glycolaldehyde transferase (EC 2.2.1.1), encoded by HN6_01669.
- D-erythrose 4-phosphate(2-) + beta-D-fructofuranose 6-phosphate(2-) ⇌ sedoheptulose 7-phosphate(2-) + D-glyceraldehyde 3-phosphate in the intracellular. sedoheptulose-7-phosphate:D-glyceraldehyde-3-phosphate glyceronetransferase (EC 2.2.1.2), encoded by HN6_01670.
- H(+) + D-fructofuranose 1,6-bisphosphate(4-) + ADP ⇌ ATP + beta-D-fructofuranose 6-phosphate(2-) in the intracellular. ATP:D-fructose-6-phosphate 1-phosphotransferase (EC 2.7.1.11), encoded by HN6_00717 or HN6_01646.
- H2O + D-fructofuranose 1,6-bisphosphate(4-) ⇌ beta-D-fructofuranose 6-phosphate(2-) + phosphate in the intracellular. D-Fructose-1,6-bisphosphate 1-phosphohydrolase (EC 3.1.3.11), encoded by HN6_01646 or HN6_00717.
- beta-D-fructofuranose 6-phosphate(2-) ⇌ alpha-D-glucose 6-phosphate(2-) in the intracellular. alpha-D-Glucose 6-phosphate ketol-isomerase (EC 5.3.1.9), encoded by HN6_00431.
- H(+) + AMP + D-fructofuranose 1,6-bisphosphate(4-) ⇌ ADP + beta-D-fructofuranose 6-phosphate(2-) in the intracellular. ADP:D-fructose-6-phosphate 1-phosphotransferase (EC 2.7.1.146), encoded by HN6_00717 or HN6_01646.
- H(+) + 2-deoxy-D-ribofuranose 5-phosphate(2-) + ADP ⇌ ATP + Deoxyribose in the intracellular. R02750 (EC 2.7.1.15), encoded by HN6_00373.

Genes: HN6_00360, HN6_00717, HN6_01646, HN6_00431, HN6_00373, HN6_00264, HN6_01353, HN6_01669, HN6_01197, HN6_01580, HN6_01581, HN6_01671, HN6_00569, HN6_00945, HN6_00429, HN6_00123, HN6_01670, HN6_00978